One subsystem of Gut microbiome atlas model msp_0450, a genome-scale metabolic model of Clostridiales bacterium UBA4224 (metagenomic species pangenome msp_0450): 5 reactions.
The model file names no subsystems; reactions are grouped by the subsystem or pathway that their identifiers have in BiGG, VMH, KEGG or MetaCyc, so a group may be only a fragment of its pathway.

1. ATP:D-fructose-6-phosphate 1-phosphotransferase, EC 2.7.1.11
   ATP + D-fructose-6-phosphate => ADP + D-fructose-1,6-bisphosphate  (cytosol)

2. D-Fructose-1,6-bisphosphate D-glyceraldehyde-3-phosphate-lyase, EC 4.1.2.13
   D-fructose-1,6-bisphosphate <=> Glycerone-phosphate + Glyceraldehyde3-phosphate  (cytosol)

3. Hydrogen:(acceptor) oxidoreductase, EC 1.12.98.1
   Coenzyme F420 + H2 => Reduced coenzyme F420  (cytosol)

4. rxn07849, EC 1.2.99.5
   H2O + Formylmethanofuran <=> Formate + Methanofuran  (cytosol)

5. Formate:NADP+ oxidoreductase, EC 1.2.1.43
   NADP + Formate => NADPH + CO2  (cytosol)

Subsystem: Methane metabolism